C_leptum (behzadk/ParaGEM): Purine and Pyrimidine Biosynthesis
Organism: an organism or community that the file does not name
20 reactions and 22 genes.
The model file names no subsystems; reactions are grouped by the subsystem or pathway that their identifiers have in BiGG, VMH, KEGG or MetaCyc, so a group may be only a fragment of its pathway.

reaction | equation | compartment | EC | gene rule | PMID
Adenylosuccinate synthase | L-Aspartate + GTP + IMP => N6-(1,2-Dicarboxyethyl)-AMP + GDP + 2 H+ + Phosphate | cytosol | 6.3.4.4 | EDO60401_1 | -
Adenylsuccinate lyase | N6-(1,2-Dicarboxyethyl)-AMP <=> AMP + Fumarate | cytosol | 4.3.2.2 | EDO60402_1 | -
Adenylosuccinate lyase | (S)-2-[5-Amino-1-(5-phospho-D-ribosyl)imidazole-4-carboxamido]succinate <=> 5-Amino-1-(5-Phospho-D-ribosyl)imidazole-4-carboxamide + Fumarate | cytosol | 4.3.2.2 | EDO60402_1 | -
Phosphoribosylaminoimidazolecarboxamide formyltransferase | 10-Formyltetrahydrofolate + 5-Amino-1-(5-Phospho-D-ribosyl)imidazole-4-carboxamide <=> 5-Formamido-1-(5-phospho-D-ribosyl)imidazole-4-carboxamide + 5,6,7,8-Tetrahydrofolate | cytosol | 2.1.2.3 | EDO61682_1 | -
IMP cyclohydrolase | H2O + IMP <=> 5-Formamido-1-(5-phospho-D-ribosyl)imidazole-4-carboxamide | cytosol | 3.5.4.10 | EDO61682_1 | -
Phosphoribosylglycinamide formyltransferase | 10-Formyltetrahydrofolate + N1-(5-Phospho-D-ribosyl)glycinamide <=> N2-Formyl-N1-(5-phospho-D-ribosyl)glycinamide + H+ + 5,6,7,8-Tetrahydrofolate | cytosol | 2.1.2.2 | EDO61679_1 | -
Phosphoribosylformylglycinamidine synthase | ATP + N2-Formyl-N1-(5-phospho-D-ribosyl)glycinamide + L-Glutamine + H2O => ADP + 2-(Formamido)-N1-(5-phospho-D-ribosyl)acetamidine + L-Glutamate + H+ + Phosphate | cytosol | 6.3.5.3 | EDO61377_1 | -
Phosphoribosylaminoimidazole synthase | ATP + 2-(Formamido)-N1-(5-phospho-D-ribosyl)acetamidine => ADP + 5-amino-1-(5-phospho-D-ribosyl)imidazole + 2 H+ + Phosphate | cytosol | 6.3.3.1 | EDO61678_1 | -
Aspartate carbamoyltransferase | L-Aspartate + Carbamoyl phosphate => N-Carbamoyl-L-aspartate + H+ + Phosphate | cytosol | 2.1.3.2 | EDO61160_1 and EDO61161_1 | -
Dihydroorotase | (S)-Dihydroorotate + H2O <=> N-Carbamoyl-L-aspartate + H+ | cytosol | 3.5.2.3 | EDO62775_1 | -
CTP synthase (glutamine) | ATP + L-Glutamine + H2O + UTP => ADP + CTP + L-Glutamate + 2 H+ + Phosphate | cytosol | 6.3.4.2 | EDO62042_1 | -
Dihydroorotic acid (menaquinone-8) | (S)-Dihydroorotate + Menaquinone 8 => Menaquinol 8 + Orotate | cytosol | - | EDO62772_1 and EDO62773_1 | -
Orotate phosphoribosyltransferase | Orotidine 5'-phosphate + Diphosphate <=> Orotate + 5-Phospho-alpha-D-ribose 1-diphosphate | cytosol | 2.4.2.10 | EDO60254_1 | -
Glutamine phosphoribosyldiphosphate amidotransferase | L-Glutamine + H2O + 5-Phospho-alpha-D-ribose 1-diphosphate => L-Glutamate + Diphosphate + 5-Phospho-beta-D-ribosylamine | cytosol | 2.4.2.14 | EDO60403_1 or EDO61677_1 | -
Phosphoribosylglycinamide synthase | ATP + Glycine + 5-Phospho-beta-D-ribosylamine <=> ADP + N1-(5-Phospho-D-ribosyl)glycinamide + H+ + Phosphate | cytosol | 6.3.4.13 | EDO61683_1 | -
IMP dehydrogenase | H2O + IMP + NAD+ => H+ + NADH + Xanthosine 5'-phosphate | cytosol | 1.1.1.205 | EDO61777_1 or EDO62181_1 | -
GMP synthase | ATP + L-Glutamine + H2O + Xanthosine 5'-phosphate => AMP + L-Glutamate + GMP + 2 H+ + Diphosphate | cytosol | 6.3.5.2 | EDO60399_1 | -
Guanylate kinase  GMPdATP | DATP + GMP <=> DADP + GDP | cytosol | 2.7.4.8 | EDO60738_1 | -
Orotidine-5'-phosphate decarboxylase | H+ + Orotidine 5'-phosphate => CO2 + UMP | cytosol | 4.1.1.23 | EDO62774_1 | -
Phosphoribosylaminoimidazolesuccinocarboxamide synthase | 5-amino-1-(5-phospho-D-ribosyl)imidazole-4-carboxylate + L-Aspartate + ATP => (S)-2-[5-Amino-1-(5-phospho-D-ribosyl)imidazole-4-carboxamido]succinate + ADP + H+ + Phosphate | cytosol | 6.3.2.6 | EDO60404_1 | -

Genes: EDO60402_1, EDO60401_1, EDO61682_1, EDO61160_1, EDO61161_1, EDO62042_1, EDO62772_1, EDO62773_1, EDO62775_1, EDO61679_1, EDO60738_1, EDO60403_1, EDO61677_1, EDO60399_1, EDO61777_1, EDO62181_1, EDO62774_1, EDO60254_1, EDO61683_1, EDO61678_1, EDO60404_1, EDO61377_1